Duganella_sp_CF402 (ranjanpornl/smetana_tests): penicillin breakdown
Organism: Duganella sp. CF402
3 reactions and 1 gene.
The model file names no subsystems; reactions are grouped by the subsystem or pathway that their identifiers have in BiGG, VMH, KEGG or MetaCyc, so a group may be only a fragment of its pathway.

reaction | equation | compartment | EC | gene rule | PMID
6APAt1: 6 aminopenicillanic acid transport via outer membrane porin | 6 Aminopenicillanic acid [extracellular space] <=> 6 Aminopenicillanic acid [periplasm] | several | - | - | -
PENAM: Penicillin Amidase | H2O + Penicillin G C16H18N2O4S <=> 6 Aminopenicillanic acid + Phenylacetic acid | periplasm | 3.5.1.11 | Ga0066743_0676 | -
PENGt1: Penicillin transport via outer membrane porin | Penicillin G C16H18N2O4S [extracellular space] <=> Penicillin G C16H18N2O4S [periplasm] | several | - | - | -